Fructose and mannose metabolism in Bacillus subtilis subsp. subtilis str. 168
Subsystem of Bacillus_subtilis_subsp._subtilis_str._168_SEED_model (yw595/SEED), a genome-scale metabolic model of Bacillus subtilis subsp. subtilis str. 168. It holds 8 reactions and 7 genes.
The model file names no subsystems; reactions are grouped by the subsystem or pathway that their identifiers have in BiGG, VMH, KEGG or MetaCyc, so a group may be only a fragment of its pathway.

1. ATP:D-fructose-1-phosphate 6-phosphotransferase, EC 2.7.1.56
   ATP + D-fructose-1-phosphate <=> ADP + D-fructose-1,6-bisphosphate  (cytosol)
   Genes: peg.1441

2. D-Fructose 1-phosphate D-glyceraldehyde-3-phosphate-lyase, EC 4.1.2.13
   D-fructose-1-phosphate <=> Glycerone-phosphate + D-Glyceraldehyde  (cytosol)
   Genes: (peg.3972) or (peg.3719)

3. L-Rhamnulose-1-phosphate lactaldehyde-lyase, EC 4.1.2.19
   L-Rhamnulose 1-phosphate <=> Glycerone-phosphate + L-Lactaldehyde  (cytosol)
   Genes: unknown gene

4. D-Mannose 6-phosphate 1,6-phosphomutase, EC 5.4.2.8
   D-mannose-6-phosphate <=> D-Mannose1-phosphate  (cytosol)
   Genes: peg.931

5. L-Rhamnose ketol-isomerase, EC 5.3.1.14
   L-Rhamnose <=> L-Rhamnulose  (cytosol)
   Genes: peg.3121

6. ATP:L-rhamnulose 1-phosphotransferase, EC 2.7.1.5
   ATP + L-Rhamnulose <=> ADP + L-Rhamnulose 1-phosphate  (cytosol)
   Genes: peg.3123

7. D-Glucitol:NAD+ 2-oxidoreductase, EC 1.1.1.14
   NAD + Sorbitol <=> NADH + H+ + D-Fructose  (cytosol)
   Genes: peg.615

8. D-Sorbitol:(acceptor) 1-oxidoreductase, EC 1.1.99.21
   FAD + Sorbitol <=> L-Sorbose + FADH2  (cytosol)
   Genes: unknown gene

Genes: peg.1441, peg.3972, peg.3719, peg.931, peg.3121, peg.3123, peg.615